One subsystem of 1324352.13 (emmamglass/ProbioticsAndWomensHealth), a genome-scale metabolic model of Chryseobacterium gallinarum: 14 reactions and 19 genes.
The model file names no subsystems; reactions are grouped by the subsystem or pathway that their identifiers have in BiGG, VMH, KEGG or MetaCyc, so a group may be only a fragment of its pathway.
The model names genes by KEGG entries, such as cgn:OK18_03545. These are probably homologs, not this organism's own genes.

1. Acetolactate Synthase, EC 2.2.1.6
   2 Pyruvate + H+ → ALCTT + CO2  (cytosol)
   Genes: cgn:OK18_03545 or cgn:OK18_13960 or carh:EGY05_04365

2. 2,3-Dihydroxy-3-Methylbutanoate:Nadp+ Oxidoreductase (Isomerizing), EC 1.1.1.86
   NADPH + H+ + ALCTT ⇌ 2,3-Dihydroxy-isovalerate + NADP  (cytosol)
   Genes: cgn:OK18_13970

3. 2,3-Dihydroxy-3-methylbutanoate hydro-lyase, EC 4.2.1.9
   2,3-Dihydroxy-isovalerate → H2O + 3-Methyl-2-oxobutanoate  (cytosol)
   Genes: cgn:OK18_13955

4. 3-CH3-2-OXOBUTANOATE-OH-CH3-XFER-RXN, EC 2.1.2.11
   3-Methyl-2-oxobutanoate + H2O + 5-10-Methylenetetrahydrofolate ⇌ 2-Dehydropantoate + Tetrahydrofolate  (cytosol)
   Genes: cgn:OK18_06505

5. (R)-Pantoate:NADP+ 2-oxidoreductase, EC 1.1.1.169
   NADP + Pantoate ⇌ NADPH + H+ + 2-Dehydropantoate  (cytosol)
   Genes: cgn:OK18_16070

6. ATP:pantothenate 4'-phosphotransferase, EC 2.7.1.33, 2.7.1.34
   Pantetheine + ATP ⇌ Phosphopantetheine + ADP + H+  (cytosol)
   Genes: cgn:OK18_08785

7. [Acyl-carrier-protein] 4'-pantetheine-phosphohydrolase, EC 3.1.4.14
   H2O + ACP ⇌ apo-ACP + 2 H+ + Phosphopantetheine  (cytosol)
   Genes: cgn:OK18_04560

8. Pantetheine-Phosphate Adenylyltransferase, EC 2.7.7.3
   ATP + Phosphopantetheine → PPi + Dephospho-CoA  (cytosol)
   Genes: cgn:OK18_11275 or mgos:DIU38_013430

9. Dephospho-Coa Kinase, EC 2.7.1.24
   Dephospho-CoA + ATP → ADP + CoA + H+  (cytosol)
   Genes: cgn:OK18_05210 or ars:ADJ73_11545 or pdt:Prede_1602

10. CoA:apo-[acyl-carrier-protein] pantetheinephosphotransferase, EC 2.7.8.-, 2.7.8.7
   CoA + apo-ACP ⇌ Adenosine 3-5-bisphosphate + ACP  (cytosol)
   Genes: nci:NCTC10296_00707 or cgn:OK18_07745 or cben:EG339_22735 or cpip:CJF12_08775

11. ATP:pantothenate 4'-phosphotransferase, EC 2.7.1.33
   ATP + PAN ⇌ ADP + H+ + 4-phosphopantothenate  (cytosol)
   Genes: cgn:OK18_08785

12. (R)-4'-Phosphopantothenate:L-Cysteine Ligase, EC 6.3.2.5
   4-phosphopantothenate + CTP + L-Cysteine → PPi + CMP + 2 H+ + (R)-4'-Phosphopantothenoyl-L-cysteine  (cytosol)
   Genes: cgn:OK18_06845

13. N-[(R)-4'-Phosphopantothenoyl]-L-cysteine carboxy-lyase, EC 4.1.1.36
   (R)-4'-Phosphopantothenoyl-L-cysteine + H+ → Phosphopantetheine + CO2  (cytosol)
   Genes: cgn:OK18_06845

14. ATP:pantothenate 4'-phosphotransferase, EC 2.7.1.33
   N-Pantothenoylcysteine + ATP ⇌ ADP + H+ + (R)-4'-Phosphopantothenoyl-L-cysteine  (cytosol)
   Genes: cgn:OK18_08785

Genes: cgn:OK18_03545, cgn:OK18_13960, carh:EGY05_04365, cgn:OK18_06845, cgn:OK18_06505, cgn:OK18_05210, ars:ADJ73_11545, pdt:Prede_1602, cgn:OK18_13970, cgn:OK18_04560, cgn:OK18_13955, cgn:OK18_11275, mgos:DIU38_013430, nci:NCTC10296_00707, cgn:OK18_07745, cben:EG339_22735, cpip:CJF12_08775, cgn:OK18_08785, cgn:OK18_16070

Subsystem: Pantothenate and CoA biosynthesis